One subsystem of AGORA2 Staphylococcus aureus M0999, a genome-scale metabolic model of Staphylococcus aureus M0999, version 2.01: 24 reactions and 18 genes.

- chorismate + L-glutamine -> 4-amino-4-deoxychorismate + L-glutamate in the cytosol. 4-amino-4-deoxychorismate synthase (EC 2.6.1.85), encoded by 1158706.3.654_21.peg or 1158706.3.655_22.peg. MetaNetX MNXR30623.
- 4-amino-4-deoxychorismate -> 4-Aminobenzoate + H+ + Pyruvate in the cytosol. 4-aminobenzoate synthase (EC 4.1.3.38), encoded by 1158706.3.655_22.peg or 1158706.3.656.peg. MetaNetX MNXR467.
- 2-Amino-4-hydroxy-6-hydroxymethyl-7,8-dihydropteridine + 4-Aminobenzoate -> Dihydropteroate + H2O in the cytosol. dihydropteroate synthase (EC 2.5.1.15), encoded by U3Y_RS06305. MetaNetX MNXR1587.
- ATP + Dihydropteroate + L-glutamate -> ADP + 7,8-Dihydrofolate + H+ + phosphate in the cytosol. dihydrofolate synthase (EC 6.3.2.12), encoded by 1158706.3.1574_11_19.peg. MetaNetX MNXR32670.
- 7,8-Dihydrofolate + NADP+ <-> Folate + NADPH in the cytosol. dihydrofolate reductase (EC 1.5.1.3), encoded by U3Y_RS10715. MetaNetX MNXR2269.
- 7,8-Dihydrofolate + H+ + NADPH <-> NADP+ + 5,6,7,8-Tetrahydrofolate in the cytosol. Dihydrofolate Reductase (EC 1.5.1.3), encoded by 1158706.3.1337_12.peg. Rhea 15012; KEGG R00939; MetaNetX MNXR97401.
- ATP + L-glutamate + 5,6,7,8-Tetrahydrofolate -> ADP + H+ + phosphate + Tetrahydrofolyl-[Glu](2) in the cytosol. TetrahydrofolateL-glutamate gamma-ligase (ADP-forming) (EC 6.3.2.17), encoded by 1158706.3.1574_11_19.peg. MetaNetX MNXR82872.
- ATP + Formate + 5,6,7,8-Tetrahydrofolate -> 10-Formyltetrahydrofolate + ADP + phosphate in the cytosol. Formate-Tetrahydrofolate Ligase (EC 6.3.2.17), encoded by U3Y_RS12195. MetaNetX MNXR2319.
- 10-Formyltetrahydrofolate + ATP + 4 L-glutamate -> 10-formyltetrahydrofolate-[Glu](5) + ADP + 3 H2O + H+ + phosphate in the cytosol. Folylpolyglutamate Synthetase (10Fthf) (EC 6.3.2.17), encoded by U3Y_RS11860 and U3Y_RS11860. MetaNetX MNXR81305.
- H2O + 5,10-Methenyltetrahydrofolate <-> 10-Formyltetrahydrofolate + H+ in the cytosol. Methenyltetrahydrofolate Cyclohydrolase (EC 3.5.4.9), encoded by U3Y_RS12195 or (U3Y_RS08910 and U3Y_RS08910). Rhea 23703; KEGG R01655; MetaNetX MNXR101748.
- 2-Amino-4-hydroxy-6-hydroxymethyl-7,8-dihydropteridine diphosphate + 4-Aminobenzoate -> Dihydropteroate + Diphosphate in the cytosol. dihydropteroate synthase (EC 2.5.1.15), encoded by 1158706.3.455.peg. MetaNetX MNXR69004.
- 7,8-dihydroneopterin 3-triphosphate(4-) + 3 H2O -> Dihydroneopterin + 2 H+ + 3 phosphate in the cytosol. alkaline phosphatase (Dihydroneopterin) (EC 3.1.3.1), encoded by U3Y_RS16770. MetaNetX MNXR603.
- Dihydroneopterin -> 2-Amino-4-hydroxy-6-hydroxymethyl-7,8-dihydropteridine + glycolaldehyde in the cytosol. dihydroneopterin aldolase (EC 4.1.2.25), encoded by 1158706.3.456_7.peg. MetaNetX MNXR1567.
- 2-Amino-4-hydroxy-6-hydroxymethyl-7,8-dihydropteridine + ATP -> 2-Amino-4-hydroxy-6-hydroxymethyl-7,8-dihydropteridine diphosphate + AMP + H+ in the cytosol. 2-amino-4-hydroxy-6-hydroxymethyldihydropteridine diphosphokinase (EC 2.7.6.3), encoded by 1158706.3.457.peg. MetaNetX MNXR55638.
- meso-2,6-Diaminoheptanedioate + H2O + NADP+ <-> H+ + L-2-Amino-6-oxopimelate + NADPH + Ammonium in the cytosol. Meso-diaminopimelate D-dehydrogenase (EC 1.4.1.16), encoded by 1158706.3.1312.peg. MetaNetX MNXR93769.
- 7,8-dihydroneopterin 3-triphosphate(4-) + H2O -> Dihydroneopterin monophosphate + H+ + Diphosphate in the cytosol. Dihydroneopterin triphosphate pyrophosphatase (EC 3.6.1.-), no gene assigned. MetaNetX MNXR1717.
- Dihydroneopterin monophosphate + H2O -> Dihydroneopterin + phosphate in the cytosol. Dihydroneopterin monophosphate dephosphorylase (EC 3.6.1.-), no gene assigned. MetaNetX MNXR1716.
- 5-formyltetrahydrofolate(2-) + ATP -> ADP + 5,10-Methenyltetrahydrofolate + phosphate in the cytosol. 5-Formethyltetrahydrofolate Cyclo-Ligase (EC 6.3.3.2), encoded by U3Y_RS11310. Rhea 10491; KEGG R02301; MetaNetX MNXR99668.
- 5,10-Methylenetetrahydrofolate + NADP+ <-> 5,10-Methenyltetrahydrofolate + NADPH in the cytosol. Methylenetetrahydrofolate Dehydrogenase (NADP) (EC 1.5.1.5), encoded by U3Y_RS08910 and U3Y_RS08910. Rhea 22815; KEGG R01220; MetaNetX MNXR101749.
- 5-Methyltetrahydrofolate + NADP+ <-> 2 H+ + 5,10-Methylenetetrahydrofolate + NADPH in the cytosol. methylenetetrahydrofolate reductase NADPH2 (EC 1.5.1.20), encoded by U3Y_RS05535. MetaNetX MNXR3645.
- GTP + H2O -> Formamidopyrimidine nucleoside triphosphate in the cytosol. GTP 7, 8-8, 9-Dihydrolase (EC 3.5.4.16), encoded by U3Y_RS06590. MetaNetX MNXR2834.
- Formamidopyrimidine nucleoside triphosphate + H2O -> 2,5-Diaminopyrimidine nucleoside triphosphate + Formate + H+ in the cytosol. Formamidopyrimidine Nucleoside Triphosphate 7, 8-8, 9-Dihydrolase (EC 3.5.4.16), encoded by U3Y_RS06590. MetaNetX MNXR85297.
- 2,5-Diaminopyrimidine nucleoside triphosphate -> 2,5-Diamino-6-(5-triphosphoryl-3,4-trihydroxy-2-oxopentyl)- amino-4-oxopyrimidine in the cytosol. GTP 7, 8-8, 9-Dihydrolase (EC 3.5.4.16), encoded by U3Y_RS06590. MetaNetX MNXR74388.
- 7,8-dihydroneopterin 3-triphosphate(4-) + H2O -> 2,5-Diamino-6-(5-triphosphoryl-3,4-trihydroxy-2-oxopentyl)- amino-4-oxopyrimidine in the cytosol. 2-Amino-4-Hydroxy-6- (Erythro-1, 2, 3-Trihydroxypropyl) Dihydropteridine Triphosphate 7, 8-8, 9-Dihydrolase (EC 3.5.4.16), encoded by U3Y_RS06590. MetaNetX MNXR74304.

Subsystem: Folate metabolism